One subsystem of Lactobacillus salivarius strain 866_LSAL (Tjmoutinho/Lactobacillus), a genome-scale metabolic model of Ligilactobacillus salivarius: 3 reactions and 5 genes.
The model file names no subsystems; reactions are grouped by the subsystem or pathway that their identifiers have in BiGG, VMH, KEGG or MetaCyc, so a group may be only a fragment of its pathway.

- ATP + Acetate ⇌ ADP + Acetylphosphate in the cytosol. ATP:acetate phosphotransferase (EC 2.7.2.1, 2.7.2.15), encoded by 1624_._27_._peg_._376 or 1624_._27_._peg_._503.
- Phosphate + Acetyl-CoA ⇌ CoA + Acetylphosphate in the cytosol. acetyl-CoA:phosphate acetyltransferase (EC 2.3.1.8), encoded by 1624_._27_._peg_._1432.
- L-Arginine + Taurine ⇌ Ornithine + Taurocyamine in the cytosol. L-arginine:taurine amidinotransferase (EC 2.1.4.1), encoded by 1624_._27_._peg_._1868 or 1624_._27_._peg_._426.

Genes: 1624_._27_._peg_._376, 1624_._27_._peg_._503, 1624_._27_._peg_._1868, 1624_._27_._peg_._426, 1624_._27_._peg_._1432

Subsystem: Taurine and hypotaurine metabolism